A KEGG organism pathway
Organism: Vulpes lagopus (Arctic fox) (Eukaryotes > Animals > Mammals > Carnivora) (part 8 of 15)
The steps and any description are KEGG's general ones. This genome's genes are matched to them by orthology.

[Further reactions]
  Lc3Cer <=> Paragloboside. UDP-D-galactose + Lc3Cer <=> UDP + Paragloboside (R05977, EC 2.4.1.275, 2.4.1.-). Catalysed by beta-1,4-galactosyltransferase 1: B4GALT1; beta-1,4-galactosyltransferase 2: B4GALT2; beta-1,4-galactosyltransferase 3: B4GALT3, 121478852; beta-1,4-galactosyltransferase 4: B4GALT4 (121471564).
  Hexadecanoic acid <=> Palmitoyl-CoA. ATP + Hexadecanoic acid + CoA <=> AMP + Palmitoyl-CoA + Diphosphate (R01280, EC 6.2.1.3). Catalysed by long-chain-fatty-acid---CoA ligase: ACSL3 (121480633), ACSL4 (121482815), ACSL5 (121483949), ACSL1 (121489500), ACSL6 (121496091); long-chain-fatty-acid---CoA ligase: ACSBG1 (121489583), ACSBG2 (121494748).
  Ubiquinone + NADH + H+ => Ubiquinol + NAD+. Ubiquinone + NADH + H+ + 4 H+ <=> Ubiquinol + NAD+ + 4 H+ (R11945, EC 7.1.1.2). Catalysed by NADH-ubiquinone oxidoreductase chain 1: ND1 (23629759); NADH-ubiquinone oxidoreductase chain 2: ND2 (23629747); NADH-ubiquinone oxidoreductase chain 3: ND3 (23629753); NADH-ubiquinone oxidoreductase chain 4: ND4 (23629755); NADH-ubiquinone oxidoreductase chain 4L: ND4L (23629754); NADH-ubiquinone oxidoreductase chain 5: ND5 (23629756); NADH-ubiquinone oxidoreductase chain 6: ND6 (23629757); NADH dehydrogenase (ubiquinone) Fe-S protein 1: NDUFS1 (121480600); NADH dehydrogenase (ubiquinone) Fe-S protein 2: NDUFS2 (121471392); NADH dehydrogenase (ubiquinone) Fe-S protein 3: NDUFS3 (121471242); NADH dehydrogenase (ubiquinone) Fe-S protein 7: NDUFS7 (121495617); NADH dehydrogenase (ubiquinone) Fe-S protein 8: NDUFS8 (121472262); NADH dehydrogenase (ubiquinone) flavoprotein 1: NDUFV1 (121471864); NADH dehydrogenase (ubiquinone) flavoprotein 2: NDUFV2 (121500930).
  Ubiquinone + Succinate <=> Ubiquinol + Fumarate (R13223, EC 1.3.5.1). Catalysed by succinate dehydrogenase (ubiquinone) flavoprotein subunit: SDHA; succinate dehydrogenase (ubiquinone) iron-sulfur subunit: SDHB.
  D-Ribose 5-phosphate <=> 5-Phospho-alpha-D-ribose 1-diphosphate. ATP + D-Ribose 5-phosphate <=> AMP + 5-Phospho-alpha-D-ribose 1-diphosphate (R01049, EC 2.7.6.1). Catalysed by ribose-phosphate pyrophosphokinase: PRPS1L1 (121474562), PRPS2 (121483322), PRPS1 (121483486), 121492400.
  (Glc)3 (GlcNAc)2 (Man)9 (PP-Dol)1 + Protein asparagine <=> Dolichyl diphosphate + (Glc)3 (GlcNAc)2 (Man)9 (Asn)1. Protein asparagine + G00008 <=> Dolichyl diphosphate + G00009 (R05976, EC 2.4.99.18). Catalysed by dolichyl-diphosphooligosaccharide---protein glycosyltransferase subunit 4: OST4 (121490947); dolichyl-diphosphooligosaccharide---protein glycosyltransferase: STT3B (121478745), STT3A (121500745); dolichyl-diphosphooligosaccharide---protein glycosyltransferase subunit 1 (ribophorin I): RPN1 (121495704); dolichyl-diphosphooligosaccharide---protein glycosyltransferase subunit 2 (ribophorin II): RPN2 (121477992); dolichyl-diphosphooligosaccharide---protein glycosyltransferase subunit DAD1/OST2: DAD1 (121493682); dolichyl-diphosphooligosaccharide---protein glycosyltransferase subunit DDOST/WBP1: DDOST (121497183).
  ADP + Orthophosphate <=> ATP + H2O. ATP + H2O <=> ADP + Orthophosphate (R00086, EC 3.6.1.15, 3.6.1.5, 3.6.1.-). Catalysed by adenosinetriphosphatase: ENTPD2 (121472724); apyrase: ENTPD8 (121472821), ENTPD3 (121479037), ENTPD1 (121484601); nucleoside-triphosphatase: NTPCR (121487323).
  Malonyl-[acyl-carrier protein] + Hexadecanoyl-[acp] <=> 3-Oxostearoyl-[acp]. Hexadecanoyl-[acp] + Malonyl-[acyl-carrier protein] <=> 3-Oxostearoyl-[acp] + Acyl-carrier protein + CO2 (R07762, EC 2.3.1.179, 2.3.1.199). Catalysed by 3-oxoacyl-[acyl-carrier-protein] synthase II: OXSM, 121495275; elongation of very long chain fatty acids protein 6: ELOVL6 (121493750).
  3-Oxostearoyl-[acp] <=> (3R)-3-Hydroxyoctadecanoyl-[acyl-carrier protein]. 3-Oxostearoyl-[acp] + NADPH + H+ <=> (3R)-3-Hydroxyoctadecanoyl-[acyl-carrier protein] + NADP+ (R07763, EC 1.1.1.100). Catalysed by 3-oxoacyl-[acyl-carrier protein] reductase: 121495276.
  (3R)-3-Hydroxyoctadecanoyl-[acyl-carrier protein] <=> (2E)-Octadecenoyl-[acp]. (3R)-3-Hydroxyoctadecanoyl-[acyl-carrier protein] <=> (2E)-Octadecenoyl-[acp] + H2O (R07764, EC 2.3.1.-, 4.2.1.-). Catalysed by 3-hydroxyacyl-[acyl-carrier-protein] dehydratase: 121495272.
  Tetradecanoyl-[acp] <=> Tetradecanoic acid. Tetradecanoyl-[acp] + H2O <=> Acyl-carrier protein + Tetradecanoic acid (R08159, EC 3.1.2.14). Catalysed by fatty acid synthase, animal type: FASN.
  Hexadecanoyl-[acp] <=> Hexadecanoic acid. Hexadecanoyl-[acp] + H2O <=> Acyl-carrier protein + Hexadecanoic acid (R01706, EC 2.3.1.85). Catalysed by fatty acid synthase, animal type: FASN.
  Hexadecanoic acid <=> Palmitoyl-CoA. Palmitoyl-CoA + H2O <=> CoA + Hexadecanoic acid (R01274, EC 3.1.2.2, 3.1.2.22). Catalysed by acyl-coenzyme A thioesterase 1/2/4: 121493578; palmitoyl-protein thioesterase: PPT2 (121476654), PPT1 (121481497); acyl-coenzyme A thioesterase 7: ACOT7 (121500761).
  Palmitoyl-CoA + Retinol <=> CoA + Retinyl palmitate (R02367, EC 2.3.1.76). Catalysed by diacylglycerol O-acyltransferase 1: DGAT1; diacylglycerol O-acyltransferase 2-like protein 4: AWAT2 (121482279).
  Links Retinyl palmitate and Hexadecanoic acid + Retinol. Retinyl palmitate + H2O <=> Retinol + Hexadecanoic acid (R02368, EC 3.1.1.-). Catalysed by patatin-like phospholipase domain-containing protein 4: PNPLA4 (121482767).
  Retinol <=> Retinal. Retinol + NAD+ <=> Retinal + NADH + H+ (R02124, EC 1.1.1.1, 1.1.1.105). Catalysed by S-(hydroxymethyl)glutathione dehydrogenase / alcohol dehydrogenase: 121478154, 121479114, 121493036; retinol dehydrogenase / 3alpha-hydroxysteroid dehydrogenase: DHRS9; retinol dehydrogenase 16: RDH16 (121492160); 17beta-estradiol 17-dehydrogenase / all-trans-retinol dehydrogenase (NAD+) / 3alpha(17beta)-hydroxysteroid dehydrogenase (NAD+): HSD17B6; alcohol dehydrogenase 1/7: 121493659; alcohol dehydrogenase 4: ADH4 (121493658); all-trans-retinol dehydrogenase (NAD+): SDR16C5 (121499010); dehydrogenase/reductase SDR family member 7C: DHRS7C (121499387).
  Retinal <=> beta-Carotene. beta-Carotene + Oxygen <=> 2 Retinal (R00032, EC 1.13.11.63). Catalysed by beta-carotene 15,15'-dioxygenase: BCO1 (121499453).
  Retinal <=> Retinoate. Retinal + NAD+ + H2O <=> Retinoate + NADH + H+ (R02123, EC 1.2.1.36). Catalysed by retinal dehydrogenase: ALDH1A1 (121485029), ALDH1A2 (121485596), ALDH1A3 (121489866).
  Retinoate <=> all-trans-4-Hydroxyretinoic acid. Retinoate + [Reduced NADPH---hemoprotein reductase] + Oxygen <=> all-trans-4-Hydroxyretinoic acid + [Oxidized NADPH---hemoprotein reductase] + H2O (R08392, EC 1.14.14.1, 1.14.14.-). Catalysed by cytochrome P450 family 1 subfamily A1: 121484958; cytochrome P450 family 1 subfamily A2: 121484959; cytochrome P450 family 2 subfamily A: 121484617, 121484618; cytochrome P450 family 2 subfamily B: 121485519; cytochrome P450 family 2 subfamily C: 121484666, 121485285, 121485560; cytochrome P450 family 2 subfamily S1: 121478467; cytochrome P450 family 2 subfamily W1: 121487703; cytochrome P450 family 3 subfamily A: 121486274, 121488071; cytochrome P450 family 26 subfamily A: 121485137; cytochrome P450 family 26 subfamily B: 121492047; cytochrome P450 family 26 subfamily C: 121480179.
  Retinal <=> Retinoate. Retinal + Oxygen + H2O <=> Retinoate + Hydrogen peroxide (R02125, EC 1.2.3.1). Catalysed by aldehyde oxidase: 121480502, 121480828.
  Links Retinol and Retinyl ester. Acyl-CoA + Retinol <=> CoA + Retinyl ester (R02366, EC 2.3.1.76). Catalysed by diacylglycerol O-acyltransferase 1: DGAT1; diacylglycerol O-acyltransferase 2-like protein 4: AWAT2.
  11-cis-Retinol <=> 11-cis-Retinyl palmitate. Palmitoyl-CoA + 11-cis-Retinol <=> CoA + 11-cis-Retinyl palmitate (R08381, EC 2.3.1.76). Catalysed by diacylglycerol O-acyltransferase 1: DGAT1.
  11-cis-Retinol <=> 11-cis-Retinyl palmitate. Palmitoylphosphatidylcholine + 11-cis-Retinol <=> 11-cis-Retinyl palmitate + 2-Acyl-sn-glycero-3-phosphocholine (R08389, EC 2.3.1.135). Catalysed by phosphatidylcholine-retinol O-acyltransferase: LRAT (121481294).
  Retinol <=> Retinal. Retinol + NADP+ <=> Retinal + NADPH + H+ (R08379, EC 1.1.1.300, 1.1.1.-). Catalysed by short-chain dehydrogenase/reductase 3: DHRS3 (121496751); dehydrogenase/reductase SDR family member 4: 121493552; retinol dehydrogenase 8: RDH8 (121494296); retinol dehydrogenase 10: RDH10 (121498871); retinol dehydrogenase 11: RDH11 (121492930); retinol dehydrogenase 12: RDH12 (121493408); retinol dehydrogenase 13: RDH13 (121475753).
  Links Retinol and Retinyl ester. Phosphatidylcholine + Retinol <=> 2-Acyl-sn-glycero-3-phosphocholine + Retinyl ester (R08387, EC 2.3.1.135). Catalysed by phosphatidylcholine-retinol O-acyltransferase: LRAT.
  CoA <=> Acyl-carrier protein. CoA + Apo-[acyl-carrier protein] <=> Adenosine 3',5'-bisphosphate + Acyl-carrier protein (R01625, EC 2.7.8.-). Catalysed by 4'-phosphopantetheinyl transferase: AASDHPPT (121500546).
  Pantetheine 4'-phosphate <=> Dephospho-CoA. Dephospho-CoA + H2O <=> Pantetheine 4'-phosphate + AMP (R03036, EC 3.6.1.9). Catalysed by ectonucleotide pyrophosphatase/phosphodiesterase family member 1/3: ENPP1 (121484863), 121491391.
  Acetyl-CoA <=> Malonyl-CoA. Malonyl-CoA <=> Acetyl-CoA + CO2 (R00233, EC 4.1.1.9). Catalysed by malonyl-CoA decarboxylase: MLYCD (121500139).
  Malonyl-CoA <=> Very-long-chain 3-oxoacyl-CoA. Very-long-chain acyl-CoA + Malonyl-CoA <=> Very-long-chain 3-oxoacyl-CoA + CO2 + CoA (R10825, EC 2.3.1.199). Catalysed by elongation of very long chain fatty acids protein 6: ELOVL6; elongation of very long chain fatty acids protein 2: ELOVL2 (121500799); elongation of very long chain fatty acids protein 5: ELOVL5 (121473335); elongation of very long chain fatty acids protein 1: ELOVL1 (121481654); elongation of very long chain fatty acids protein 3: ELOVL3 (121483603); elongation of very long chain fatty acids protein 4: ELOVL4 (121473352); elongation of very long chain fatty acids protein 7: ELOVL7 (121497215).
  Acetoacetyl-CoA <=> Acetoacetate. Succinyl-CoA + Acetoacetate <=> Succinate + Acetoacetyl-CoA (R00410, EC 2.8.3.5). Catalysed by 3-oxoacid CoA-transferase: OXCT1 (121486927).
  Acetoacetyl-CoA <=> Acetoacetate. ATP + Acetoacetate + CoA <=> AMP + Diphosphate + Acetoacetyl-CoA (R01357, EC 6.2.1.16). Catalysed by acetoacetyl-CoA synthetase: AACS (121475258).
  Cholesterol <=> Cholesterol sulfate. Cholesterol + Sulfate <=> Cholesterol sulfate + H2O (R08941, EC 3.1.6.2). Catalysed by steryl-sulfatase: STS (121482271).
  Cholesterol <=> Cholesterol sulfate. Cholesterol + 3'-Phosphoadenylyl sulfate <=> Cholesterol sulfate + Adenosine 3',5'-bisphosphate (R08977, EC 2.8.2.2). Catalysed by alcohol sulfotransferase: SULT2B1 (121485128).
  3alpha,7alpha-Dihydroxy-5beta-cholestane <=> 3alpha,7alpha,12alpha-Trihydroxy-5beta-cholestane. 3alpha,7alpha-Dihydroxy-5beta-cholestane + [Reduced NADPH---hemoprotein reductase] + Oxygen <=> 3alpha,7alpha,12alpha-Trihydroxy-5beta-cholestane + [Oxidized NADPH---hemoprotein reductase] + H2O (R07204, EC 1.14.14.139). Catalysed by sterol 12-alpha-hydroxylase: 121478995.
  Chenodeoxycholoyl-CoA <=> Chenodeoxycholate. Chenodeoxycholoyl-CoA + AMP + Diphosphate <=> Chenodeoxycholate + CoA + ATP (R08743, EC 6.2.1.7). Catalysed by solute carrier family 27 (fatty acid transporter), member 5: SLC27A5.
  Episterol <=> 5,7,24(28)-Ergostatrienol. Episterol + 2 Ferrocytochrome b5 + Oxygen + 2 H+ <=> 5,7,24(28)-Ergostatrienol + 2 Ferricytochrome b5 + 2 H2O (R07505). Catalysed by Delta7-sterol 5-desaturase: SC5D.
  24-Methylenecholesterol <=> 24-epi-Campesterol. 24-Methylenecholesterol + NADPH + H+ <=> 24-epi-Campesterol + NADP+ (R11096, EC 1.3.1.-). Catalysed by Delta24-sterol reductase: DHCR24.
  beta-Alanine <=> beta-Alanyl-L-lysine. ATP + L-Lysine + beta-Alanine <=> ADP + Orthophosphate + beta-Alanyl-L-lysine (R00910, EC 6.3.2.11). Catalysed by carnosine synthase: CARNS1 (121472179).
  beta-Alanine <=> Carnosine. ATP + L-Histidine + beta-Alanine <=> ADP + Orthophosphate + Carnosine (R01164, EC 6.3.2.11). Catalysed by carnosine synthase: CARNS1.
  Carnosine <=> beta-Alanyl-N(pi)-methyl-L-histidine. S-Adenosyl-L-methionine + Carnosine <=> S-Adenosyl-L-homocysteine + beta-Alanyl-N(pi)-methyl-L-histidine (R02144, EC 2.1.1.22). Catalysed by carnosine N-methyltransferase: CARNMT1 (121482879).
  beta-Alanine <=> Carnosine. Carnosine + H2O <=> beta-Alanine + L-Histidine (R01166, EC 3.4.13.18, 3.4.13.20). Catalysed by beta-Ala-His dipeptidase: CNDP1 (121482003); cytosolic nonspecific dipeptidase: CNDP2 (121482006).
  beta-Alanine + N(pi)-Methyl-L-histidine <=> beta-Alanyl-N(pi)-methyl-L-histidine. ATP + N(pi)-Methyl-L-histidine + beta-Alanine <=> ADP + Orthophosphate + beta-Alanyl-N(pi)-methyl-L-histidine (R03286, EC 6.3.2.11). Catalysed by carnosine synthase: CARNS1.
  beta-Alanine + N(pi)-Methyl-L-histidine <=> beta-Alanyl-N(pi)-methyl-L-histidine. beta-Alanyl-N(pi)-methyl-L-histidine + H2O <=> beta-Alanine + N(pi)-Methyl-L-histidine (R03288, EC 3.4.13.20). Catalysed by beta-Ala-His dipeptidase: CNDP1.
  3-Oxopropanoate <=> beta-Alanine. beta-Alanine + 2-Oxoglutarate <=> 3-Oxopropanoate + L-Glutamate (R00908, EC 2.6.1.19). Catalysed by 4-aminobutyrate aminotransferase / (S)-3-amino-2-methylpropionate transaminase: ABAT.
  Propanoyl-CoA <=> (S)-Methylmalonyl-CoA. (S)-Methylmalonyl-CoA <=> Propanoyl-CoA + CO2 (R00923, EC 4.1.1.-). Catalysed by ethylmalonyl-CoA/methylmalonyl-CoA decarboxylase: 121477145, ECHDC1 (121485820).
  Methylmalonate <=> (R)-Methylmalonyl-CoA. Methylmalonate + CoA + ATP <=> (R)-Methylmalonyl-CoA + AMP + Diphosphate (R03383, EC 6.2.1.-). Catalysed by malonyl-CoA/methylmalonyl-CoA synthetase: ACSF3 (121499778).
  Propanoyl-CoA <=> 2-Methylacetoacetyl-CoA. Propanoyl-CoA + Acetyl-CoA <=> CoA + 2-Methylacetoacetyl-CoA (R00927, EC 2.3.1.16). Catalysed by acetyl-CoA acyltransferase 2: ACAA2; acetyl-CoA acyltransferase: 121490697, HADHB, 121491344; acetyl-CoA acyltransferase 1: ACAA1.
  Propanoyl-CoA <=> Enzyme N6-(S-propyldihydrolipoyl)lysine. Propanoyl-CoA + Enzyme N6-(dihydrolipoyl)lysine <=> CoA + Enzyme N6-(S-propyldihydrolipoyl)lysine (R10998, EC 2.3.1.168). Catalysed by 2-oxoisovalerate dehydrogenase E2 component (dihydrolipoyl transacylase): DBT.
  2,5-Dichloro-4-oxohex-2-enedioate <=> 2,5-Dichloro-carboxymethylenebut-2-en-4-olide. 2,5-Dichloro-carboxymethylenebut-2-en-4-olide + H2O <=> 2,5-Dichloro-4-oxohex-2-enedioate (R06835, EC 3.1.1.45). Catalysed by carboxymethylenebutenolidase: CMBL (121477324).
  L-Glutamate <=> L-Glutamine. L-Glutamine + H2O <=> L-Glutamate + Ammonia (R00256, EC 3.5.1.2, 6.3.5.5). Catalysed by glutaminase: GLS (121480640), GLS2 (121491269); carbamoyl-phosphate synthase / aspartate carbamoyltransferase / dihydroorotase: CAD.
  2-Oxoglutaramate <=> 2-Oxoglutarate. 2-Oxoglutaramate + H2O <=> 2-Oxoglutarate + Ammonia (R00269, EC 3.5.1.3). Catalysed by omega-amidase: NIT2 (121485736).
  L-Glutamate <=> (S)-1-Pyrroline-5-carboxylate. (S)-1-Pyrroline-5-carboxylate + NAD+ + 2 H2O <=> L-Glutamate + NADH + H+ (R00707, EC 1.2.1.88). Catalysed by 1-pyrroline-5-carboxylate dehydrogenase: ALDH4A1.
  2-Oxoglutarate <=> L-Glutamate. L-Glutamate + NAD+ + H2O <=> 2-Oxoglutarate + Ammonia + NADH + H+ (R00243, EC 1.4.1.3). Catalysed by glutamate dehydrogenase (NAD(P)+): GLUD1, 121491894, 121497946.
  Glycine + 2-Oxoglutarate <=> Glyoxylate + L-Glutamate. Glycine + H2O + Oxygen <=> Glyoxylate + Ammonia + Hydrogen peroxide (R00366, EC 1.4.3.3). Catalysed by D-amino-acid oxidase: DAO (121475690).
  Glyoxylate <=> Glycolate. Glycolate + NADP+ <=> Glyoxylate + NADPH + H+ (R00465, EC 1.1.1.79). Catalysed by glyoxylate/hydroxypyruvate reductase: GRHPR.
  Glyoxylate <=> (4R)-4-Hydroxy-2-oxoglutarate. (4R)-4-Hydroxy-2-oxoglutarate <=> Pyruvate + Glyoxylate (R00471, EC 4.1.3.16). Catalysed by 4-hydroxy-2-oxoglutarate aldolase: HOGA1 (121483974).
  (4R)-4-Hydroxy-2-oxoglutarate <=> L-erythro-4-Hydroxyglutamate. L-erythro-4-Hydroxyglutamate + 2-Oxoglutarate <=> (4R)-4-Hydroxy-2-oxoglutarate + L-Glutamate (R05052, EC 2.6.1.1). Catalysed by aspartate aminotransferase, cytoplasmic: GOT1, 121487018, GOT1L1; aspartate aminotransferase, mitochondrial: GOT2.
  L-erythro-4-Hydroxyglutamate <=> L-1-Pyrroline-3-hydroxy-5-carboxylate. L-1-Pyrroline-3-hydroxy-5-carboxylate + NAD+ + 2 H2O <=> L-erythro-4-Hydroxyglutamate + NADH + H+ (R04444, EC 1.2.1.88). Catalysed by 1-pyrroline-5-carboxylate dehydrogenase: ALDH4A1.
  L-erythro-4-Hydroxyglutamate <=> L-1-Pyrroline-3-hydroxy-5-carboxylate. L-1-Pyrroline-3-hydroxy-5-carboxylate + NADP+ + 2 H2O <=> L-erythro-4-Hydroxyglutamate + NADPH + H+ (R04445, EC 1.2.1.88). Catalysed by 1-pyrroline-5-carboxylate dehydrogenase: ALDH4A1.
  L-erythro-4-Hydroxyglutamate <=> L-4-Hydroxyglutamate semialdehyde. L-erythro-4-Hydroxyglutamate + NADH + H+ <=> L-4-Hydroxyglutamate semialdehyde + NAD+ + H2O (R05051, EC 1.2.1.88). Catalysed by 1-pyrroline-5-carboxylate dehydrogenase: ALDH4A1.
  L-Serine + Glyoxylate <=> Glycine + Hydroxypyruvate. L-Serine + Pyruvate <=> Hydroxypyruvate + L-Alanine (R00585, EC 2.6.1.51). Catalysed by alanine-glyoxylate transaminase / serine-glyoxylate transaminase / serine-pyruvate transaminase: AGXT.
  Pyridoxine <=> Pyridoxine phosphate. ATP + Pyridoxine <=> ADP + Pyridoxine phosphate (R01909, EC 2.7.1.35). Catalysed by pyridoxine kinase: PDXK (121479508).
  Pyridoxine <=> Pyridoxine phosphate. Pyridoxine + Orthophosphate <=> Pyridoxine phosphate + H2O (R01911, EC 3.1.3.74). Catalysed by pyridoxal phosphatase: PDXP (121491521); pyridoxal phosphate phosphatase PHOSPHO2: PHOSPHO2 (121501744).
  Hydroxypyruvate <=> 2-Hydroxy-3-oxopropanoate (R01394, EC 5.3.1.22). Catalysed by hydroxypyruvate isomerase: HYI (121481125).
  Glycine <=> L-2-Amino-3-oxobutanoic acid. Acetyl-CoA + Glycine <=> CoA + L-2-Amino-3-oxobutanoic acid (R00371, EC 2.3.1.29). Catalysed by glycine C-acetyltransferase: GCAT (121491608).
  Glycine <=> L-Threonine. L-Threonine <=> Glycine + Acetaldehyde (R00751, EC 4.1.2.48). Catalysed by threonine aldolase: 121472575.
  L-Threonine <=> L-2-Amino-3-oxobutanoic acid. L-Threonine + NAD+ <=> L-2-Amino-3-oxobutanoic acid + NADH + H+ (R01465, EC 1.1.1.103). Catalysed by threonine 3-dehydrogenase: 121497444.
  L-Aspartate <=> N-Acetyl-L-aspartate. Acetyl-CoA + L-Aspartate <=> CoA + N-Acetyl-L-aspartate (R00487, EC 2.3.1.17). Catalysed by aspartate N-acetyltransferase: ASPNAT (121489679).
  L-Aspartate <=> N-Acetyl-L-aspartate. N-Acetyl-L-aspartate + H2O <=> Acetate + L-Aspartate (R00488, EC 3.5.1.15). Catalysed by aspartoacylase: ASPA (121473296).
  D-Aspartate <=> Oxaloacetate. D-Aspartate + H2O + Oxygen <=> Oxaloacetate + Ammonia + Hydrogen peroxide (R00359, EC 1.4.3.1). Catalysed by D-aspartate oxidase: DDO (121473818).
  Acetate <=> Acetyl-CoA. Acetyl-CoA + H2O <=> CoA + Acetate (R00227, EC 3.1.2.1). Catalysed by acetyl-CoA hydrolase: ACOT12 (121489896).
  Acetate <=> Acetyl adenylate. ATP + Acetate <=> Diphosphate + Acetyl adenylate (R00316, EC 6.2.1.1). Catalysed by acetyl-CoA synthetase: ACSS2, ACSS1.
  Acetyl adenylate <=> Acetyl-CoA. Acetyl adenylate + CoA <=> AMP + Acetyl-CoA (R00236, EC 6.2.1.1). Catalysed by acetyl-CoA synthetase: ACSS2, ACSS1.
  Acetaldehyde <=> Acetate. Acetaldehyde + NAD+ + H2O <=> Acetate + NADH + H+ (R00710, EC 1.2.1.3). Catalysed by aldehyde dehydrogenase (NAD+): ALDH2, 121482369, ALDH16A1, ALDH1B1, ALDH3A2; aldehyde dehydrogenase family 9 member A1: ALDH9A1; aldehyde dehydrogenase family 7 member A1: ALDH7A1.
  Acetaldehyde <=> Acetate. Acetaldehyde + NADP+ + H2O <=> Acetate + NADPH + H+ (R00711, EC 1.2.1.5). Catalysed by aldehyde dehydrogenase (NAD(P)+): ALDH3B2, ALDH3B1, ALDH3A1.
  Pyruvate <=> (R)-Lactate. (R)-Lactate + 2 Ferricytochrome c <=> Pyruvate + 2 Ferrocytochrome c + 2 H+ (R00197, EC 1.1.2.4). Catalysed by D-lactate dehydrogenase (cytochrome): LDHD (121500655).
  Acetyl phosphate <=> Acetate. Acetyl phosphate + H2O <=> Acetate + Orthophosphate (R00317, EC 3.6.1.7). Catalysed by acylphosphatase: 121473945, 121489963, ACYP2 (121491066), ACYP1 (121492429).
  Pyruvate <=> Acetyl-CoA. Pyruvate + CoA + NAD+ <=> Acetyl-CoA + CO2 + NADH + H+ (R00209, EC 1.2.1.104). Catalysed by pyruvate dehydrogenase E1 component subunit alpha: PDHA1 (121482235); pyruvate dehydrogenase E1 component subunit beta: PDHB (121495009); dihydrolipoyl dehydrogenase: DLD; pyruvate dehydrogenase E2 component (dihydrolipoyllysine-residue acetyltransferase): DLAT (121499651).
  Pyruvate <=> (S)-Lactate. (S)-Lactate + NAD+ <=> Pyruvate + NADH + H+ (R00703, EC 1.1.1.27). Catalysed by L-lactate dehydrogenase: 121475959, 121476320, 121476435, 121477018, 121477827, 121480194, LDHB (121480205), 121484836, 121493336, 121499082, 121500962.
  Pyruvate <=> L-Cysteine. L-Cysteine + H2O <=> Hydrogen sulfide + Pyruvate + Ammonia (R00782, EC 4.4.1.1, 4.4.1.13). Catalysed by kynurenine---oxoglutarate transaminase / cysteine-S-conjugate beta-lyase / glutamine---phenylpyruvate transaminase: KYAT1, KYAT3; cystathionine gamma-lyase: CTH.
  L-Cystine <=> Thiocysteine. L-Cystine + H2O <=> Pyruvate + Ammonia + Thiocysteine (R02408, EC 4.4.1.1, 4.4.1.13). Catalysed by kynurenine---oxoglutarate transaminase / cysteine-S-conjugate beta-lyase / glutamine---phenylpyruvate transaminase: KYAT1, KYAT3; cystathionine gamma-lyase: CTH.
  L-Cysteate <=> 3-Sulfopyruvate. L-Cysteate + 2-Oxoglutarate <=> 3-Sulfopyruvate + L-Glutamate (R02433, EC 2.6.1.1). Catalysed by aspartate aminotransferase, cytoplasmic: GOT1, 121487018, GOT1L1; aspartate aminotransferase, mitochondrial: GOT2.
  Pyruvate <=> Mercaptopyruvate. Mercaptopyruvate + Thioredoxin <=> Hydrogen sulfide + Pyruvate + Thioredoxin disulfide (R03105, EC 2.8.1.2). Catalysed by thiosulfate/3-mercaptopyruvate sulfurtransferase: TST (121490877), MPST (121490878).
  Mercaptopyruvate <=> L-Cysteine. L-Cysteine + 2-Oxoglutarate <=> Mercaptopyruvate + L-Glutamate (R00895, EC 2.6.1.3). Catalysed by cysteine transaminase: CISD1 (121487340), 121489239.
  3-Sulfinylpyruvate <=> 3-Sulfino-L-alanine. 3-Sulfino-L-alanine + 2-Oxoglutarate <=> 3-Sulfinylpyruvate + L-Glutamate (R02619, EC 2.6.1.1). Catalysed by aspartate aminotransferase, cytoplasmic: GOT1, 121487018, GOT1L1; aspartate aminotransferase, mitochondrial: GOT2.
  3-Sulfino-L-alanine <=> L-Cysteine. L-Cysteine + Oxygen <=> 3-Sulfino-L-alanine (R00893, EC 1.13.11.20). Catalysed by cysteine dioxygenase: CDO1 (121494429).
  L-Cysteine + [Enzyme]-cysteine <=> [Enzyme]-S-sulfanylcysteine. [Enzyme]-cysteine + L-Cysteine <=> [Enzyme]-S-sulfanylcysteine + L-Alanine (R07460, EC 2.8.1.7). Catalysed by cysteine desulfurase: NFS1 (121478281).
  3-Sulfino-L-alanine <=> Hypotaurine. 3-Sulfino-L-alanine <=> Hypotaurine + CO2 (R02466, EC 4.1.1.15, 4.1.1.29). Catalysed by glutamate decarboxylase: 121481890, GAD2, GAD1; sulfinoalanine decarboxylase / aspartate 1-decarboxylase: GADL1, CSAD.
  Taurine <=> L-Cysteate. L-Cysteate <=> Taurine + CO2 (R01682, EC 4.1.1.15, 4.1.1.29). Catalysed by glutamate decarboxylase: 121481890, GAD2, GAD1; sulfinoalanine decarboxylase / aspartate 1-decarboxylase: GADL1, CSAD.
  Hypotaurine <=> Taurine. Hypotaurine + NADPH + H+ + Oxygen <=> Taurine + NADP+ + H2O (R12959, EC 1.8.1.-). Catalysed by dimethylaniline monooxygenase (N-oxide forming) / hypotaurine monooxygenase: 121471527, FMO2 (121489668), 121489688, FMO1 (121489701), 121489713, FMO4 (121489861), FMO5 (121491339).
  Mercaptopyruvate <=> L-Cysteine. L-Cysteine + 2-Oxoglutarate <=> Mercaptopyruvate + Glutamate (R00896, EC 2.6.1.1). Catalysed by aspartate aminotransferase, cytoplasmic: GOT1, 121487018, GOT1L1; aspartate aminotransferase, mitochondrial: GOT2.
  Phosphoenolpyruvate <=> Pyruvate. Nucleoside triphosphate + Pyruvate <=> NDP + Phosphoenolpyruvate (R02320, EC 2.7.1.40). Catalysed by pyruvate kinase: 121477875, PKM; pyruvate kinase isozymes R/L: PKLR.
  Oxaloacetate <=> L-Aspartate. L-Aspartate + H2O + Oxygen <=> Oxaloacetate + Ammonia + Hydrogen peroxide (R00357, EC 1.4.3.2). Catalysed by L-amino-acid oxidase: IL4I1, 121481065.
  2-Oxoglutarate <=> Succinyl-CoA. 2-Oxoglutarate + CoA + NAD+ <=> Succinyl-CoA + CO2 + NADH + H+ (R08549, EC 1.2.1.105). Catalysed by 2-oxoglutarate dehydrogenase E1 component: OGDHL, OGDH; dihydrolipoyl dehydrogenase: DLD; 2-oxoglutarate dehydrogenase E2 component (dihydrolipoamide succinyltransferase): DLST.
  D-Glutamate <=> D-Glutamine. D-Glutamine + H2O <=> D-Glutamate + Ammonia (R01579, EC 3.5.1.2). Catalysed by glutaminase: GLS, GLS2.
  D-Glutamate <=> 5-Oxo-D-proline. D-Glutamate <=> 5-Oxo-D-proline + H2O (R01583, EC 4.2.1.48). Catalysed by D-glutamate cyclase: DGLUCY (121492493).
  trans,trans-Farnesyl diphosphate <=> Squalene. 2 trans,trans-Farnesyl diphosphate + NADPH + H+ <=> Squalene + 2 Diphosphate + NADP+ (R06223, EC 2.5.1.21). Catalysed by farnesyl-diphosphate farnesyltransferase: FDFT1.
  Lanosterol <=> 4,4-Dimethyl-5alpha-cholesta-8,14,24-trien-3beta-ol. Lanosterol + 6 Reduced ferredoxin + 6 H+ + 3 Oxygen <=> 4,4-Dimethyl-5alpha-cholesta-8,14,24-trien-3beta-ol + Formate + 6 Oxidized ferredoxin + 4 H2O (R12323, EC 1.14.15.36). Catalysed by sterol 14alpha-demethylase: 121475156.
  Zymosterol <=> 5alpha-Cholesta-7,24-dien-3beta-ol (R04804, EC 5.3.3.5). Catalysed by cholestenol Delta-isomerase: EBP, 121493673.
  Desmosterol <=> Cholesterol. Cholesterol + NADP+ <=> Desmosterol + H+ + NADPH (R01457, EC 1.3.1.72). Catalysed by Delta24-sterol reductase: DHCR24.
  7-Dehydrodesmosterol <=> 7-Dehydrocholesterol. 7-Dehydrodesmosterol + NADPH + H+ <=> 7-Dehydrocholesterol + NADP+ (R07507, EC 1.3.1.72). Catalysed by Delta24-sterol reductase: DHCR24.
  Lathosterol <=> 5alpha-Cholesta-7,24-dien-3beta-ol. Lathosterol + NADP+ <=> 5alpha-Cholesta-7,24-dien-3beta-ol + NADPH + H+ (R05703, EC 1.3.1.72). Catalysed by Delta24-sterol reductase: DHCR24.
  2-Methylpropanoyl-CoA <=> 2-Methylprop-2-enoyl-CoA. 2-Methylpropanoyl-CoA + Acceptor <=> 2-Methylprop-2-enoyl-CoA + Reduced acceptor (R02661, EC 1.3.8.1, 1.3.8.5, 1.3.8.7, 1.3.99.-). Catalysed by butyryl-CoA dehydrogenase: ACADS; acyl-CoA dehydrogenase: ACADM; short-chain 2-methylacyl-CoA dehydrogenase: ACADSB; isobutyryl-CoA dehydrogenase: ACAD8 (121499360).
  2-Methylprop-2-enoyl-CoA <=> (S)-3-Hydroxyisobutyryl-CoA. 2-Methylprop-2-enoyl-CoA + H2O <=> (S)-3-Hydroxyisobutyryl-CoA (R04224, EC 4.2.1.17). Catalysed by enoyl-CoA hydratase: ECHS1; enoyl-CoA hydratase / 3-hydroxyacyl-CoA dehydrogenase / 3,2-trans-enoyl-CoA isomerase: EHHADH; enoyl-CoA hydratase / long-chain 3-hydroxyacyl-CoA dehydrogenase: HADHA.
  (S)-3-Hydroxyisobutyryl-CoA <=> (S)-3-Hydroxyisobutyrate. (S)-3-Hydroxyisobutyryl-CoA + H2O <=> CoA + (S)-3-Hydroxyisobutyrate (R05064, EC 3.1.2.4). Catalysed by 3-hydroxyisobutyryl-CoA hydrolase: HIBCH.
  (S)-3-Hydroxyisobutyrate <=> (S)-Methylmalonate semialdehyde. (S)-3-Hydroxyisobutyrate + NAD+ <=> (S)-Methylmalonate semialdehyde + NADH + H+ (R05066, EC 1.1.1.31). Catalysed by 3-hydroxyisobutyrate dehydrogenase: HIBADH (121474735).
  (S)-Methylmalonate semialdehyde <=> Propanoyl-CoA. (S)-Methylmalonate semialdehyde + CoA + NAD+ <=> Propanoyl-CoA + CO2 + NADH + H+ (R00935, EC 1.2.1.27). Catalysed by malonate-semialdehyde dehydrogenase (acetylating) / methylmalonate-semialdehyde dehydrogenase: ALDH6A1.
  (S)-Methylmalonate semialdehyde <=> Methylmalonate. (S)-Methylmalonate semialdehyde + NAD+ + H2O <=> Methylmalonate + NADH + H+ (R03869, EC 1.2.1.3). Catalysed by aldehyde dehydrogenase (NAD+): ALDH2, 121482369, ALDH16A1, ALDH1B1, ALDH3A2; aldehyde dehydrogenase family 9 member A1: ALDH9A1; aldehyde dehydrogenase family 7 member A1: ALDH7A1.
  (S)-Methylmalonate semialdehyde <=> Methylmalonate. Methylmalonate + Hydrogen peroxide <=> (S)-Methylmalonate semialdehyde + Oxygen + H2O (R03871, EC 1.2.3.1). Catalysed by aldehyde oxidase: 121480502, 121480828.

The pathway described above: Metabolic pathways - Vulpes lagopus (Arctic fox)
KEGG pathway vlg01100
